One subsystem of metaCycRxns (SysBioChalmers/RAVEN), a genome-scale metabolic model of an organism or community that the file does not name: 5 reactions.

1. 3-dimethylallyl-4-hydroxybenzoate:3-amino-4,7-dihydroxycoumarin ligase (AMP-forming), EC 6.3.1.15
   ATP + 3-Amino-4,7-dihydroxycoumarin + 3-Dimethylallyl-4-hydroxybenzoate → AMP + 7-hydroxy-3-{[4-hydroxy-3-(3-methylbut-2-en-1-yl)benzoyl]amino}-2-oxo-2H-chromen-4-olate + PPi + H+
   Evidence: PMID 10801869

2. S-adenosyl-L-methionine:8-demethylnovobiocic acid C8-methyltransferase, EC 2.1.1.284
   7-hydroxy-3-{[4-hydroxy-3-(3-methylbut-2-en-1-yl)benzoyl]amino}-2-oxo-2H-chromen-4-olate + S-Adenosyl-L-methionine → S-Adenosyl-homocysteine + Novobiocic acid + H+

3. NovM, EC 2.4.1.302
   Novobiocic acid + dTDP-5-dimethyl-L-lyxose → Desmethyldescarbamoylnovobiocin + H+ + dTDP

4. rxn04587, EC 2.1.1.285
   Desmethyldescarbamoylnovobiocin + S-Adenosyl-L-methionine → S-Adenosyl-homocysteine + Descarbamoylnovobiocin + H+

5. rxn04588, EC 2.1.3.12
   Carbamoylphosphate + Descarbamoylnovobiocin → Novobiocin + Phosphate

Subsystem: novobiocin biosynthesis